KBase model GCF_000196455.1: Terpenoid backbone biosynthesis
Organism: Acetoanaerobium sticklandii
12 reactions and 9 genes.
The model file names no subsystems; reactions are grouped by the subsystem or pathway that their identifiers have in BiGG, VMH, KEGG or MetaCyc, so a group may be only a fragment of its pathway.

- NADPH + H+ + 1-Hydroxy-2-methyl-2-butenyl 4-diphosphate → H2O + NADP + DMAPP in the cytosol. dimethyallyl diphosphate:NADP+ oxidoreductase (EC 1.17.1.2), encoded by CLOST_RS07495.
- Isopentenyldiphosphate + DMAPP → PPi + H+ + Geranyldiphosphate in the cytosol. Dimethylallyl-diphosphate:isopentenyl-diphosphate (EC 2.5.1.1), encoded by CLOST_RS06880.
- Isopentenyldiphosphate + Geranyldiphosphate → PPi + H+ + Farnesyldiphosphate in the cytosol. Geranyl-diphosphate:isopentenyl-diphosphate geranyltrans-transferase (EC 2.5.1.10), encoded by CLOST_RS06880.
- Isopentenyldiphosphate + Farnesyldiphosphate → PPi + H+ + Geranylgeranyl diphosphate in the cytosol. trans,trans-Farnesyl-diphosphate:isopentenyl-diphosphate farnesyltranstransferase (EC 2.5.1.29), encoded by CLOST_RS07255 or CLOST_RS03280.
- 8 Isopentenyldiphosphate + Farnesyldiphosphate ⇌ 8 PPi + 8 H+ + Bactoprenyl diphosphate in the cytosol. Undecaprenyl diphosphate synthase (EC 2.5.1.31), encoded by CLOST_RS08615.
- NADP + 2-C-methyl-D-erythritol4-phosphate ⇌ NADPH + H+ + 1-deoxy-D-xylulose5-phosphate in the cytosol. 1-Deoxy-D-xylulose-5-phosphate isomeroreductase (EC 1.1.1.267), encoded by CLOST_RS08605.
- NADH + H+ + 1-Hydroxy-2-methyl-2-butenyl 4-diphosphate → H2O + NAD + DMAPP in the cytosol. 1-hydroxy-2-methyl-2-(E)-butenyl 4-diphosphate reductase (dmpp) (EC 1.17.1.2), encoded by CLOST_RS07495.
- NADH + H+ + 1-Hydroxy-2-methyl-2-butenyl 4-diphosphate → H2O + NAD + Isopentenyldiphosphate in the cytosol. isopentenyl-diphosphate:NAD+ oxidoreductase (EC 1.17.1.2), encoded by CLOST_RS07495.
- CTP + 2-C-methyl-D-erythritol4-phosphate ⇌ PPi + 4--cytidine5-diphospho-2-C-methyl-D-erythritol in the cytosol. CTP: 2-C-Methyl-D-erythritol 4-phosphate cytidylyltransferase (EC 2.7.7.60), encoded by CLOST_RS11295.
- ATP + 4--cytidine5-diphospho-2-C-methyl-D-erythritol ⇌ ADP + H+ + 2-phospho-4--cytidine5-diphospho-2-C-methyl-D-erythritol in the cytosol. ATP:4-(Cytidine 5'-diphospho)-2-C-methyl-D-erythritol 2-phosphotransferase (EC 2.7.1.148), encoded by CLOST_RS04880.
- 2-phospho-4--cytidine5-diphospho-2-C-methyl-D-erythritol ⇌ CMP + 2-C-methyl-D-erythritol2-4-cyclodiphosphate in the cytosol. 2-Phospho-4-(cytidine 5'-diphospho)-2-C-methyl-D-erythritol CMP-lyase (cyclizing) (EC 4.6.1.12), encoded by CLOST_RS11290.
- NADPH + H+ + 1-Hydroxy-2-methyl-2-butenyl 4-diphosphate → H2O + NADP + Isopentenyldiphosphate in the cytosol. isopentenyl-diphosphate:NAD(P)+ oxidoreductase (EC 1.17.1.2), encoded by CLOST_RS07495.